Cardiolipin Biosynthesis CL(i-12:0/18:2(9Z,11Z)/18:2(9Z,11Z)/i-17:0) (SMP0049134, PW050042)

Organism: Homo sapiens
Category: Disease

Reactions and transport:
1. NADH + Dihydroxyacetone phosphate + Hydrogen Ion => NAD + Glycerol 3-phosphate; enzyme: Glycerol-3-phosphate dehydrogenase [NAD(+)], cytoplasmic (GPD1)
2. Isododecanoyl-CoA + Glycerol 3-phosphate => Coenzyme A + LPA(i-12:0/0:0); enzyme: Glycerol-3-phosphate acyltransferase 1, mitochondrial (GPAM)
3. LPA(i-12:0/0:0) + (9Z,11Z)-Octadecadienoyl-CoA => Coenzyme A + PA(i-12:0/18:2(9Z,11Z)); enzyme: 1-acyl-sn-glycerol-3-phosphate acyltransferase epsilon (AGPAT5)
4. Cytidine triphosphate + PA(i-12:0/18:2(9Z,11Z)) => CDP-DG(i-12:0/18:2(9Z,11Z)) + Pyrophosphate; enzyme: Phosphatidate cytidylyltransferase 2 (CDS2); EC 2.7.7.41
5. CDP-DG(i-12:0/18:2(9Z,11Z)) + Glycerol 3-phosphate => Cytidine monophosphate + PGP(i-12:0/18:2(9Z,11Z)); enzyme: CDP-diacylglycerol--glycerol-3-phosphate 3-phosphatidyltransferase, mitochondrial (PGS1); EC 2.7.8.5
6. PGP(i-12:0/18:2(9Z,11Z)) + Water => PG(i-12:0/18:2(9Z,11Z)) + Phosphate; enzyme: Phosphatidylglycerophosphatase and protein-tyrosine phosphatase 1 (PTPMT1)
7. PG(i-12:0/18:2(9Z,11Z)) + CDP-DG(18:2(9Z,11Z)/i-17:0) => Cytidine monophosphate + CL(i-12:0/18:2(9Z,11Z)/18:2(9Z,11Z)/i-17:0); enzyme: Cardiolipin synthase (CRLS1)

Linked pathways:
Glycolysis via Dihydroxyacetone phosphate

Proteins:
Phosphatidate cytidylyltransferase 2 (CDS2, O95674); Cardiolipin synthase (CRLS1, Q9UJA2); CDP-diacylglycerol--glycerol-3-phosphate 3-phosphatidyltransferase, mitochondrial (PGS1, Q32NB8); Glycerol-3-phosphate acyltransferase 1, mitochondrial (GPAM, Q9HCL2); Glycerol-3-phosphate dehydrogenase [NAD(+)], cytoplasmic (GPD1, P21695); Phosphatidylglycerophosphatase and protein-tyrosine phosphatase 1 (PTPMT1, Q8WUK0); 1-acyl-sn-glycerol-3-phosphate acyltransferase epsilon (AGPAT5, Q9NUQ2)

Metabolites:
(9Z,11Z)-Octadecadienoyl-CoA; CDP-DG(18:2(9Z,11Z)/i-17:0); CDP-DG(i-12:0/18:2(9Z,11Z)); CL(i-12:0/18:2(9Z,11Z)/18:2(9Z,11Z)/i-17:0); Coenzyme A; Cytidine monophosphate; Cytidine triphosphate; Dihydroxyacetone phosphate; Glycerol 3-phosphate; Hydrogen Ion; Isododecanoyl-CoA; LPA(i-12:0/0:0); NAD; NADH; PA(i-12:0/18:2(9Z,11Z)); PG(i-12:0/18:2(9Z,11Z)); PGP(i-12:0/18:2(9Z,11Z)); Phosphate; Pyrophosphate; Water

Description:
Cardiolipin (CL) is an important component of the inner mitochondrial membrane where it constitutes about 20% of the total lipid composition. It is essential for the optimal function of numerous enzymes that are involved in mitochondrial energy metabolism. (Wikipedia) Cardiolipin biosynthesis occurs mainly in the mitochondria, but there also exists an alternative synthesis route for CDP-diacylglycerol that takes place in the endoplasmic reticulum. This second route may supplement this pathway. All membrane-localized enzymes are coloured dark green in the image. First, dihydroxyacetone phosphate (or glycerone phosphate) from glycolysis is used by the cytosolic enzyme glycerol-3-phosphate dehydrogenase [NAD(+)] to synthesize sn-glycerol 3-phosphate. Second, the mitochondrial outer membrane enzyme glycerol-3-phosphate acyltransferase esterifies an acyl-group to the sn-1 position of sn-glycerol 3-phosphate to form 1-acyl-sn-glycerol 3-phosphate (lysophosphatidic acid or LPA). Third, the enzyme 1-acyl-sn-glycerol-3-phosphate acyltransferase converts LPA into phosphatidic acid (PA or 1,2-diacyl-sn-glycerol 3-phosphate) by esterifying an acyl-group to the sn-2 position of the glycerol backbone. PA is then transferred to the inner mitochondrial membrane to continue cardiolipin synthesis. Fourth, magnesium-dependent phosphatidate cytidylyltransferase catalyzes the conversion of PA into CDP-diacylglycerol. Fifth, CDP-diacylglycerol--glycerol-3-phosphate 3-phosphatidyltransferase synthesizes phosphatidylglycerophosphate (PGP). Sixth, phosphatidylglycerophosphatase and protein-tyrosine phosphatase dephosphorylates PGP to form phosphatidylglycerol (PG). Last, cardiolipin synthase catalyzes the synthesis of cardiolipin by transferring a phosphatidyl group from a second CDP-diacylglycerol to PG. It requires a divalent metal cation cofactor. Newly synthesized cardiolipins undergo remodeling, a process carried out by the enzyme tafazzin. A mutated tafazzin gene disrupts this post-synthetic remodeling and causes Barth syndrome (BTHS), an X-linked human disease (PMID: 16973164). BTHS patients seem to lack acyl specificity and consequently, many potential cardiolipin species can exist (PMID: 16226238).

References:
PMID 16678169, PMID 21173190, PMID 22409430, PMID 18238778, PMID 16460752, PMID 24549054, PMID 7772607, PMID 14702039, PMID 17974005